Vitamin B2 metabolism in Corynebacterium pseudodiphtheriticum DSM 44287
Subsystem of AGORA2 Corynebacterium pseudodiphtheriticum DSM 44287, a genome-scale metabolic model of Corynebacterium pseudodiphtheriticum DSM 44287, version 2.01. It holds 9 reactions and 6 genes.

- D-ribulose 5-phosphate(2-) -> 3,4-dihydroxy-2-butanone 4-phosphate + Formate + proton in the cytosol. 3,4-Dihydroxy-2-butanone-4-phosphate synthase (EC 4.1.99.12), encoded by O146_RS0105975 and O146_RS0105975.
- 4-(1-D-Ribitylamino)-5-aminouracil + 3,4-dihydroxy-2-butanone 4-phosphate -> 6,7-Dimethyl-8-(1-D-ribityl)lumazine + 2 Water + hydrogenphosphate in the cytosol. riboflavin synthase (EC 2.5.1.9), encoded by O146_RS0105980.
- 2 6,7-Dimethyl-8-(1-D-ribityl)lumazine -> 4-(1-D-Ribitylamino)-5-aminouracil + Riboflavin in the cytosol. riboflavin synthase (EC 2.5.1.9), encoded by O146_RS0105970.
- ATP + Riboflavin -> ADP + FMN + proton in the cytosol. Riboflavin Kinase (EC 2.7.1.26), encoded by O146_RS0105300 and O146_RS0105300.
- ATP + FMN + proton -> Flavin adenine dinucleotide oxidized + Diphosphate in the cytosol. FMN Adenylyltransferase (EC 2.7.7.2), encoded by O146_RS0105300 and O146_RS0105300.
- GTP + 3 Water -> 2,5-Diamino-6-hydroxy-4-(5-phosphoribosylamino)-pyrimidine + Formate + 2 proton + Diphosphate in the cytosol. GTP cyclohydrolase II (EC 3.5.4.25), encoded by O146_RS0105975.
- 2,5-Diamino-6-hydroxy-4-(5-phosphoribosylamino)-pyrimidine + Water + proton -> 5-Amino-6-(5-phosphoribosylamino)uracil + Ammonium in the cytosol. diaminohydroxyphosphoribosylaminopyrimidine deaminase (EC 3.5.4.26), encoded by O146_RS0105965 and O146_RS0105965.
- 5-Amino-6-(5-phosphoribosylamino)uracil + proton + Nicotinamide adenine dinucleotide phosphate - reduced -> 5-Amino-6-(5-phosphoribitylamino)uracil + Nicotinamide adenine dinucleotide phosphate in the cytosol. 5-amino-6-(5-phosphoribosylamino)uracil reductase (EC 1.1.1.193), encoded by O146_RS0105965.
- ATP + GTP -> AMP + Guanosine 3-diphosphate 5-triphosphate + proton in the cytosol. GTP diphosphokinase (EC 2.7.6.5), encoded by O146_RS0105750.